One subsystem of AGORA2 Salmonella enterica subsp enterica serovar Enteritidis str 53 407, a genome-scale metabolic model of Salmonella enterica subsp enterica serovar Enteritidis str 53 407, version 2.01: 3 reactions and 3 genes.

1. 2-Isopentenyl-diphosphate:ATP delta2-isopentenyltransferase
   ATP + Dimethylallyl diphosphate + H+ <-> Isopentenyladenosine-5-triphosphate + Diphosphate  (cytosol)
   Genes: WP_000764713.1 or SEEE3407_RS42265

2. O-Acetyl-L-serine acetate-lyase (adding N6-substituted adenine)
   O-Acetyl-L-serine + trans-Zeatin <-> Acetate + H+ + Lupinate  (cytosol)
   Genes: WP_001109233.1

3. 2-Isopentenyl-diphosphate:ADP delta2-isopentenyltransferase
   ADP + Dimethylallyl diphosphate + H+ <-> Isopnetenyladenosine-5-diphosphate + Diphosphate  (cytosol)
   Genes: SEEE3407_RS42265 or WP_000764713.1

Genes: WP_000764713.1, SEEE3407_RS42265, WP_001109233.1

Subsystem: Zeatin biosynthesis